A KEGG organism pathway
Organism: Montipora capricornis (leaf plate montipora) (Eukaryotes > Animals > other Eumetazoa > Cnidarians)
The steps and any description are KEGG's general ones. This genome's genes are matched to them by orthology.
Only part of this genome's gene assignments is listed here.

Reaction sequence 1:
1) beta-D-Glucose 6-phosphate <=> D-Glucono-1,5-lactone 6-phosphate. beta-D-Glucose 6-phosphate + NADP+ <=> D-Glucono-1,5-lactone 6-phosphate + NADPH + H+ (R02736, EC 1.1.1.363, 1.1.1.49). Catalysed by glucose-6-phosphate 1-dehydrogenase: 138058020. Alternatively: beta-D-Glucose 6-phosphate + NAD+ <=> D-Glucono-1,5-lactone 6-phosphate + NADH + H+ (R10907, EC 1.1.1.363). Catalysed by glucose-6-phosphate 1-dehydrogenase: 138058020.
2) D-Glucono-1,5-lactone 6-phosphate <=> 6-Phospho-D-gluconate. D-Glucono-1,5-lactone 6-phosphate + H2O <=> 6-Phospho-D-gluconate (R02035, EC 3.1.1.31). Catalysed by 6-phosphogluconolactonase: 138018823.
3) 6-Phospho-D-gluconate <=> D-Ribulose 5-phosphate. 6-Phospho-D-gluconate + NADP+ <=> D-Ribulose 5-phosphate + CO2 + NADPH + H+ (R01528, EC 1.1.1.44). Catalysed by 6-phosphogluconate dehydrogenase: 138052159. Alternatively: 6-Phospho-D-gluconate + NAD+ <=> D-Ribulose 5-phosphate + CO2 + NADH + H+ (R10221, EC 1.1.1.343). Catalysed by 6-phosphogluconate dehydrogenase: 138052159.
4) D-Ribulose 5-phosphate <=> D-Xylulose 5-phosphate (R01529, EC 5.1.3.1). Catalysed by ribulose-phosphate 3-epimerase: 138038649.
5) From the product of step 3: D-Ribulose 5-phosphate <=> D-Ribose 5-phosphate. D-Ribose 5-phosphate <=> D-Ribulose 5-phosphate (R01056, EC 5.3.1.6). Catalysed by ribose 5-phosphate isomerase A: 138043449.
6) D-Ribose 5-phosphate + D-Xylulose 5-phosphate <=> Sedoheptulose 7-phosphate + D-Glyceraldehyde 3-phosphate. Sedoheptulose 7-phosphate + D-Glyceraldehyde 3-phosphate <=> D-Ribose 5-phosphate + D-Xylulose 5-phosphate (R01641, EC 2.2.1.1). Catalysed by transketolase: 138056804.
7) Sedoheptulose 7-phosphate + D-Glyceraldehyde 3-phosphate <=> D-Erythrose 4-phosphate + D-Fructose 6-phosphate (R08575, EC 2.2.1.2). Catalysed by transaldolase: 138042913.
8) D-Erythrose 4-phosphate + D-Xylulose 5-phosphate <=> D-Fructose 6-phosphate + D-Glyceraldehyde 3-phosphate. D-Fructose 6-phosphate + D-Glyceraldehyde 3-phosphate <=> D-Erythrose 4-phosphate + D-Xylulose 5-phosphate (R01067, EC 2.2.1.1). Catalysed by transketolase: 138056804.
9) D-Fructose 6-phosphate <=> alpha-D-Glucose 6-phosphate. alpha-D-Glucose 6-phosphate <=> D-Fructose 6-phosphate (R13199, EC 5.3.1.9). Catalysed by glucose-6-phosphate isomerase: 138018534.
10) alpha-D-Glucose 6-phosphate <=> beta-D-Glucose 6-phosphate (R02739, EC 5.1.3.15, 5.3.1.9). Catalysed by glucose-6-phosphate 1-epimerase: 138038316; glucose-6-phosphate isomerase: 138018534.

Reaction sequence 2 (genes listed for only part of it):
1) CO2 + D-Ribulose 1,5-bisphosphate <=> 3-Phospho-D-glycerate. Reaction R00024.
2) 3-Phospho-D-glycerate <=> 3-Phospho-D-glyceroyl phosphate. ATP + 3-Phospho-D-glycerate <=> ADP + 3-Phospho-D-glyceroyl phosphate (R01512, EC 2.7.2.3). Catalysed by phosphoglycerate kinase: 138024784.
3) 3-Phospho-D-glyceroyl phosphate <=> D-Glyceraldehyde 3-phosphate. D-Glyceraldehyde 3-phosphate + Orthophosphate + NAD+ <=> 3-Phospho-D-glyceroyl phosphate + NADH + H+ (R01061, EC 1.2.1.12). Catalysed by glyceraldehyde 3-phosphate dehydrogenase (phosphorylating): 138051327.
4) D-Glyceraldehyde 3-phosphate <=> Glycerone phosphate (R01015, EC 5.3.1.1). Catalysed by triosephosphate isomerase (TIM): 138052061.
5) D-Glyceraldehyde 3-phosphate + Glycerone phosphate <=> D-Fructose 1,6-bisphosphate. D-Fructose 1,6-bisphosphate <=> Glycerone phosphate + D-Glyceraldehyde 3-phosphate (R01068, EC 4.1.2.13). Catalysed by fructose-bisphosphate aldolase, class I: 138045941.
6) D-Fructose 1,6-bisphosphate <=> D-Fructose 6-phosphate. D-Fructose 1,6-bisphosphate + H2O <=> D-Fructose 6-phosphate + Orthophosphate (R00762, EC 3.1.3.11). Catalysed by fructose-1,6-bisphosphatase I: 138039259.
7) D-Fructose 6-phosphate + D-Glyceraldehyde 3-phosphate <=> D-Erythrose 4-phosphate + D-Xylulose 5-phosphate. Reaction R01067 (138056804), as in step 8 of reaction sequence 1.
8) D-Erythrose 4-phosphate + Glycerone phosphate <=> Sedoheptulose 1,7-bisphosphate. Sedoheptulose 1,7-bisphosphate <=> Glycerone phosphate + D-Erythrose 4-phosphate (R01829, EC 4.1.2.13). Catalysed by fructose-bisphosphate aldolase, class I: 138045941.
9) From the product of step 7: D-Erythrose 4-phosphate + D-Fructose 6-phosphate <=> Sedoheptulose 7-phosphate + D-Glyceraldehyde 3-phosphate. Reaction R08575 (138042913), as in step 7 of reaction sequence 1.
10) From the product of step 8: Sedoheptulose 1,7-bisphosphate <=> Sedoheptulose 7-phosphate. Reaction R01845.
11) Sedoheptulose 7-phosphate + D-Glyceraldehyde 3-phosphate <=> D-Ribose 5-phosphate + D-Xylulose 5-phosphate. Reaction R01641 (138056804), as in step 6 of reaction sequence 1.
12) D-Ribose 5-phosphate <=> D-Ribulose 5-phosphate. Reaction R01056 (138043449), as in step 5 of reaction sequence 1.
13) From the product of step 11: D-Xylulose 5-phosphate <=> D-Ribulose 5-phosphate. Reaction R01529 (138038649), as in step 4 of reaction sequence 1.
14) D-Ribulose 5-phosphate <=> D-Ribulose 1,5-bisphosphate. Reaction R01523.

Further reactions:
  Acetyl-CoA <=> Malonyl-CoA. ATP + Acetyl-CoA + HCO3- <=> ADP + Orthophosphate + Malonyl-CoA (R00742, EC 6.4.1.2). Catalysed by acetyl-CoA carboxylase / biotin carboxylase 1: 138042104.
  3-Hydroxypropionyl-CoA <=> Propenoyl-CoA. 3-Hydroxypropionyl-CoA <=> Propenoyl-CoA + H2O (R03045, EC 4.2.1.17). Catalysed by enoyl-CoA hydratase: 138059307; enoyl-CoA hydratase / long-chain 3-hydroxyacyl-CoA dehydrogenase: 138045464.
  Propanoyl-CoA <=> (S)-Methylmalonyl-CoA. ATP + Propanoyl-CoA + HCO3- <=> ADP + Orthophosphate + (S)-Methylmalonyl-CoA (R01859, EC 6.4.1.3). Catalysed by propionyl-CoA carboxylase alpha subunit: 138029403; propionyl-CoA carboxylase beta subunit: 138028211.
  (S)-Methylmalonyl-CoA <=> (R)-Methylmalonyl-CoA. (R)-Methylmalonyl-CoA <=> (S)-Methylmalonyl-CoA (R02765, EC 5.1.99.1). Catalysed by methylmalonyl-CoA/ethylmalonyl-CoA epimerase: 138049990.
  (R)-Methylmalonyl-CoA <=> Succinyl-CoA (R00833, EC 5.4.99.2). Catalysed by methylmalonyl-CoA mutase: 138038838.
  Succinate <=> Fumarate. Quinone + Succinate <=> Hydroquinone + Fumarate (R02164, EC 1.3.5.1). Catalysed by succinate dehydrogenase (ubiquinone) flavoprotein subunit: 138033622; succinate dehydrogenase (ubiquinone) iron-sulfur subunit: 138051275; succinate dehydrogenase (ubiquinone) cytochrome b560 subunit: 138028329; succinate dehydrogenase (ubiquinone) membrane anchor subunit: 138030297.
  Fumarate <=> (S)-Malate. (S)-Malate <=> Fumarate + H2O (R01082, EC 4.2.1.2). Catalysed by fumarate hydratase, class II: 138027963.
  Crotonoyl-CoA <=> (S)-3-Hydroxybutanoyl-CoA. (S)-3-Hydroxybutanoyl-CoA <=> Crotonoyl-CoA + H2O (R03026, EC 4.2.1.17). Catalysed by enoyl-CoA hydratase: 138059307; enoyl-CoA hydratase / long-chain 3-hydroxyacyl-CoA dehydrogenase: 138045464.
  (S)-3-Hydroxybutanoyl-CoA <=> Acetoacetyl-CoA. (S)-3-Hydroxybutanoyl-CoA + NAD+ <=> Acetoacetyl-CoA + NADH + H+ (R01975, EC 1.1.1.35). Catalysed by 3-hydroxyacyl-CoA dehydrogenase: 138033783.
  Acetoacetyl-CoA <=> Acetyl-CoA. 2 Acetyl-CoA <=> CoA + Acetoacetyl-CoA (R00238, EC 2.3.1.9). Catalysed by acetyl-CoA C-acetyltransferase: 138052542, 138052652.
  Pyruvate <=> Oxaloacetate. ATP + Pyruvate + HCO3- <=> ADP + Orthophosphate + Oxaloacetate (R00344, EC 6.4.1.1). Catalysed by pyruvate carboxylase: 138026388.
  Oxaloacetate <=> (S)-Malate. (S)-Malate + NAD+ <=> Oxaloacetate + NADH + H+ (R00342, EC 1.1.1.37). Catalysed by malate dehydrogenase: 138026729; malate dehydrogenase: 138045101.
  2-Oxoglutarate <=> Isocitrate. Isocitrate + NADP+ <=> 2-Oxoglutarate + CO2 + NADPH + H+ (R00267, EC 1.1.1.42). Catalysed by isocitrate dehydrogenase: 138039080.
  Citrate <=> Acetyl-CoA. ATP + Citrate + CoA <=> ADP + Orthophosphate + Acetyl-CoA + Oxaloacetate (R00352, EC 2.3.3.8). Catalysed by ATP citrate (pro-S)-lyase: 138041582.
  (2S)-Ethylmalonyl-CoA <=> (2R)-Ethylmalonyl-CoA (R09979, EC 5.1.99.1). Catalysed by methylmalonyl-CoA/ethylmalonyl-CoA epimerase: 138049990.
  Oxaloacetate + Acetyl-CoA <=> Citrate. Citrate + CoA <=> Acetyl-CoA + H2O + Oxaloacetate (R00351, EC 2.3.3.1). Catalysed by citrate synthase: 138041796.
  Isocitrate <=> Oxalosuccinate. Isocitrate + NADP+ <=> Oxalosuccinate + NADPH + H+ (R01899, EC 1.1.1.42). Catalysed by isocitrate dehydrogenase: 138039080.
  Oxalosuccinate <=> 2-Oxoglutarate. Oxalosuccinate <=> 2-Oxoglutarate + CO2 (R00268, EC 1.1.1.42). Catalysed by isocitrate dehydrogenase: 138039080.
  2-Oxoglutarate <=> L-Glutamate. L-Glutamate + NADP+ + H2O <=> 2-Oxoglutarate + Ammonia + NADPH + H+ (R00248, EC 1.4.1.3, 1.4.1.4). Catalysed by glutamate dehydrogenase (NAD(P)+): 138042858; glutamate dehydrogenase (NADP+): 138014045, 138015101, 138059430.
  Glutaryl-CoA <=> Crotonoyl-CoA. Glutaryl-CoA + Electron-transferring flavoprotein <=> Crotonoyl-CoA + Reduced electron-transferring flavoprotein + CO2 (R02488, EC 1.3.8.6). Catalysed by glutaryl-CoA dehydrogenase: 138024162.
  Glycine <=> L-Serine. 5,10-Methylenetetrahydrofolate + Glycine + H2O <=> Tetrahydrofolate + L-Serine (R00945, EC 2.1.2.1). Catalysed by glycine hydroxymethyltransferase: 138041892, 138059141.
  L-Serine <=> Hydroxypyruvate. L-Serine + Glyoxylate <=> Hydroxypyruvate + Glycine (R00588, EC 2.6.1.45). Catalysed by alanine-glyoxylate transaminase / serine-glyoxylate transaminase / serine-pyruvate transaminase: 138052784.
  Hydroxypyruvate <=> D-Glycerate. D-Glycerate + NAD+ <=> Hydroxypyruvate + NADH + H+ (R01388, EC 1.1.1.81). Catalysed by glyoxylate/hydroxypyruvate reductase: 138021715.
  D-Glycerate <=> 2-Phospho-D-glycerate. D-Glycerate + ATP <=> 2-Phospho-D-glycerate + ADP (R08572, EC 2.7.1.165). Catalysed by glycerate 2-kinase: 138015059.
  2-Phospho-D-glycerate <=> Phosphoenolpyruvate. 2-Phospho-D-glycerate <=> Phosphoenolpyruvate + H2O (R00658, EC 4.2.1.11). Catalysed by enolase 1/2/3: 138051500.
  5-Carboxy-2-pentenoyl-CoA <=> (3S)-3-Hydroxyadipyl-CoA. 5-Carboxy-2-pentenoyl-CoA + H2O <=> (3S)-3-Hydroxyadipyl-CoA (R06942, EC 4.2.1.17). Catalysed by enoyl-CoA hydratase: 138059307; enoyl-CoA hydratase / long-chain 3-hydroxyacyl-CoA dehydrogenase: 138045464.
  (3S)-3-Hydroxyadipyl-CoA <=> 3-Oxoadipyl-CoA. (3S)-3-Hydroxyadipyl-CoA + NAD+ <=> 3-Oxoadipyl-CoA + NADH + H+ (R06941, EC 1.1.1.35). Catalysed by 3-hydroxyacyl-CoA dehydrogenase: 138033783.
  Oxaloacetate <=> L-Aspartate. L-Aspartate + 2-Oxoglutarate <=> Oxaloacetate + L-Glutamate (R00355, EC 2.6.1.1). Catalysed by aspartate aminotransferase, cytoplasmic: 138043400; aspartate aminotransferase, mitochondrial: 138021504.
  Acetate <=> Acetyl-CoA. ATP + Acetate + CoA <=> AMP + Diphosphate + Acetyl-CoA (R00235, EC 6.2.1.1). Catalysed by acetyl-CoA synthetase: 138026878, 138045201.
  Formate + Tetrahydrofolate <=> 10-Formyltetrahydrofolate. Tetrahydrofolate + Formate + ATP <=> ADP + Orthophosphate + 10-Formyltetrahydrofolate (R00943, EC 6.3.4.3). Catalysed by methylenetetrahydrofolate dehydrogenase (NADP+) / methenyltetrahydrofolate cyclohydrolase / formyltetrahydrofolate synthetase: 138049169.
  10-Formyltetrahydrofolate <=> 5,10-Methenyltetrahydrofolate. 5,10-Methenyltetrahydrofolate + H2O <=> 10-Formyltetrahydrofolate + H+ (R01655, EC 3.5.4.9). Catalysed by methylenetetrahydrofolate dehydrogenase (NADP+) / methenyltetrahydrofolate cyclohydrolase / formyltetrahydrofolate synthetase: 138049169.
  5,10-Methenyltetrahydrofolate <=> 5,10-Methylenetetrahydrofolate. 5,10-Methylenetetrahydrofolate + NADP+ <=> 5,10-Methenyltetrahydrofolate + NADPH (R01220, EC 1.5.1.5). Catalysed by methylenetetrahydrofolate dehydrogenase (NADP+) / methenyltetrahydrofolate cyclohydrolase / formyltetrahydrofolate synthetase: 138049169.
  (2R)-3-Sulfolactate <=> 3-Sulfopyruvate. (2R)-3-Sulfolactate + NAD+ <=> 3-Sulfopyruvate + NADH + H+ (R07136, EC 1.1.1.37). Catalysed by malate dehydrogenase: 138026729; malate dehydrogenase: 138045101.
  3-Oxopropanoate <=> Acetyl-CoA. 3-Oxopropanoate + CoA + NAD+ <=> Acetyl-CoA + CO2 + NADH + H+ (R00705, EC 1.2.1.18, 1.2.1.27). Catalysed by malonate-semialdehyde dehydrogenase (acetylating) / methylmalonate-semialdehyde dehydrogenase: 138049643.
  3-Oxopropanoate <=> Acetyl-CoA. 3-Oxopropanoate + CoA + NADP+ <=> Acetyl-CoA + CO2 + NADPH + H+ (R00706, EC 1.2.1.18). Catalysed by malonate-semialdehyde dehydrogenase (acetylating) / methylmalonate-semialdehyde dehydrogenase: 138049643.
  Glycerone <=> Glycerone phosphate. ATP + Glycerone <=> ADP + Glycerone phosphate (R01011, EC 2.7.1.29). Catalysed by triose/dihydroxyacetone kinase / FAD-AMP lyase (cyclizing): 138026694.
  D-Fructose 6-phosphate <=> D-Fructose 1,6-bisphosphate. ATP + D-Fructose 6-phosphate <=> ADP + D-Fructose 1,6-bisphosphate (R00756, EC 2.7.1.11). Catalysed by 6-phosphofructokinase 1: 138032544.
  (S)-Malate <=> Pyruvate + CO2. (S)-Malate + NADP+ <=> Pyruvate + CO2 + NADPH + H+ (R00216, EC 1.1.1.40). Catalysed by malate dehydrogenase (oxaloacetate-decarboxylating)(NADP+): 138052540.
  Sulfate <=> Adenylyl sulfate. ATP + Sulfate <=> Diphosphate + Adenylyl sulfate (R00529, EC 2.7.7.4). Catalysed by 3'-phosphoadenosine 5'-phosphosulfate synthase: 138022303.
  Adenylyl sulfate <=> 3'-Phosphoadenylyl sulfate. ATP + Adenylyl sulfate <=> ADP + 3'-Phosphoadenylyl sulfate (R00509, EC 2.7.1.25). Catalysed by 3'-phosphoadenosine 5'-phosphosulfate synthase: 138022303.
  Acetaldehyde <=> Acetate. Acetaldehyde + NAD+ + H2O <=> Acetate + NADH + H+ (R00710, EC 1.2.1.3). Catalysed by aldehyde dehydrogenase (NAD+): 138015348, 138021933, 138034278; aldehyde dehydrogenase family 9 member A1: 138021286; aldehyde dehydrogenase family 7 member A1: 138039258.
  Glycolate <=> Glyoxylate. Glycolate + NADP+ <=> Glyoxylate + NADPH + H+ (R00465, EC 1.1.1.79). Catalysed by glyoxylate/hydroxypyruvate reductase: 138021715.
  Glycolate <=> Glyoxylate. Glycolate + Oxygen <=> Glyoxylate + Hydrogen peroxide (R00475, EC 1.1.3.15). Catalysed by (S)-2-hydroxy-acid oxidase: 138043119.
  Succinate <=> Succinyl-CoA. ITP + Succinate + CoA <=> IDP + Orthophosphate + Succinyl-CoA (R00727, EC 6.2.1.4). Catalysed by succinyl-CoA synthetase alpha subunit: 138041000; succinyl-CoA synthetase beta subunit: 138028291, 138056977.
  Fumarate + Acetoacetate <=> 4-Fumarylacetoacetate. Acetoacetate + Fumarate <=> 4-Fumarylacetoacetate + H2O (R01364, EC 3.7.1.2). Catalysed by fumarylacetoacetase: 138049575.
  (S)-Malate <=> Glyoxylate. (S)-Malate + CoA <=> Acetyl-CoA + H2O + Glyoxylate (R00472, EC 2.3.3.9). Catalysed by malate synthase: 138047482.
  Pyruvate <=> Phosphoenolpyruvate. ATP + Pyruvate <=> ADP + Phosphoenolpyruvate (R00200, EC 2.7.1.40). Catalysed by pyruvate kinase: 138041936.
  Phosphoenolpyruvate <=> 3-Phosphonopyruvate (R00661, EC 5.4.2.9). Catalysed by phosphoenolpyruvate phosphomutase: 138047524.
  3-Phosphonopyruvate <=> Phosphonoacetaldehyde. 3-Phosphonopyruvate <=> Phosphonoacetaldehyde + CO2 (R04053, EC 4.1.1.82). Catalysed by phosphonopyruvate decarboxylase: 138018762.
  Pyruvate <=> Acetyl-CoA. Pyruvate + CoA + NAD+ <=> Acetyl-CoA + CO2 + NADH + H+ (R00209, EC 1.2.1.104). Catalysed by pyruvate dehydrogenase E1 component subunit alpha: 138052889; pyruvate dehydrogenase E1 component subunit beta: 138043847; dihydrolipoyl dehydrogenase: 138014980; pyruvate dehydrogenase E2 component (dihydrolipoyllysine-residue acetyltransferase): 138032680.
  Oxaloacetate <=> Phosphoenolpyruvate. GTP + Oxaloacetate <=> GDP + Phosphoenolpyruvate + CO2 (R00431, EC 4.1.1.32). Catalysed by phosphoenolpyruvate carboxykinase (GTP): 138021826, 138022073.
  Oxaloacetate <=> Phosphoenolpyruvate. ITP + Oxaloacetate <=> IDP + Phosphoenolpyruvate + CO2 (R00726, EC 4.1.1.32). Catalysed by phosphoenolpyruvate carboxykinase (GTP): 138021826, 138022073.
  L-Glutamate <=> L-Glutamine. 2 L-Glutamate + NAD+ <=> L-Glutamine + 2-Oxoglutarate + NADH + H+ (R00093, EC 1.4.1.14). Catalysed by glutamate synthase (NADH): 138052646.
  L-Glutamate <=> 2-Oxoglutarate. L-Glutamate + NAD+ + H2O <=> 2-Oxoglutarate + Ammonia + NADH + H+ (R00243, EC 1.4.1.3). Catalysed by glutamate dehydrogenase (NAD(P)+): 138042858.
  2-Oxoglutarate <=> Succinyl-CoA. 2-Oxoglutarate + CoA + NAD+ <=> Succinyl-CoA + CO2 + NADH + H+ (R08549, EC 1.2.1.105). Catalysed by 2-oxoglutarate dehydrogenase E1 component: 138033636; dihydrolipoyl dehydrogenase: 138014980; 2-oxoglutarate dehydrogenase E2 component (dihydrolipoamide succinyltransferase): 138026494.
  4-Aminobutanoate <=> Succinate semialdehyde. 4-Aminobutanoate + 2-Oxoglutarate <=> Succinate semialdehyde + L-Glutamate (R01648, EC 2.6.1.19). Catalysed by 4-aminobutyrate aminotransferase / (S)-3-amino-2-methylpropionate transaminase: 138028279.
  L-Glutamate <=> L-Glutamyl-tRNA(Glu). tRNA(Glu) + L-Glutamate + ATP <=> L-Glutamyl-tRNA(Glu) + Diphosphate + AMP (R05578, EC 6.1.1.17). Catalysed by bifunctional glutamyl/prolyl-tRNA synthetase: 138049391.
  5-Aminolevulinate <=> Porphobilinogen. 2 5-Aminolevulinate <=> Porphobilinogen + 2 H2O (R00036, EC 4.2.1.24). Catalysed by porphobilinogen synthase: 138021937.
  Porphobilinogen <=> Hydroxymethylbilane. 4 Porphobilinogen + H2O <=> Hydroxymethylbilane + 4 Ammonia (R00084, EC 2.5.1.61). Catalysed by hydroxymethylbilane synthase: 138028267.
  Hydroxymethylbilane <=> Uroporphyrinogen III. Hydroxymethylbilane <=> Uroporphyrinogen III + H2O (R03165, EC 4.2.1.75). Catalysed by uroporphyrinogen-III synthase: 138044075.
  Isocitrate <=> 2-Oxoglutarate. Isocitrate + NAD+ <=> 2-Oxoglutarate + CO2 + NADH + H+ (R00709, EC 1.1.1.41). Catalysed by isocitrate dehydrogenase (NAD+): 138015214, 138043716.
  3-Phospho-D-glycerate <=> 3-Phosphonooxypyruvate. 3-Phospho-D-glycerate + NAD+ <=> 3-Phosphonooxypyruvate + NADH + H+ (R01513, EC 1.1.1.95). Catalysed by D-3-phosphoglycerate dehydrogenase / 2-oxoglutarate reductase: 138014676, 138041037.
  L-Pipecolate <=> (S)-2,3,4,5-Tetrahydropyridine-2-carboxylate. L-Pipecolate + Oxygen <=> (S)-2,3,4,5-Tetrahydropyridine-2-carboxylate + Hydrogen peroxide (R02204, EC 1.5.3.7). Catalysed by sarcosine oxidase / L-pipecolate oxidase: 138045753, 138047025, 138047026.
  L-2-Aminoadipate 6-semialdehyde <=> L-2-Aminoadipate. L-2-Aminoadipate 6-semialdehyde + NAD+ + H2O <=> L-2-Aminoadipate + NADH + H+ (R03102, EC 1.2.1.31). Catalysed by aldehyde dehydrogenase family 7 member A1: 138039258.
  L-2-Aminoadipate 6-semialdehyde <=> L-2-Aminoadipate. L-2-Aminoadipate 6-semialdehyde + NADP+ + H2O <=> L-2-Aminoadipate + NADPH + H+ (R03103, EC 1.2.1.31). Catalysed by aldehyde dehydrogenase family 7 member A1: 138039258.
  Hydrogen sulfide + O-Acetyl-L-serine <=> Acetate + L-Cysteine. O-Acetyl-L-serine + Hydrogen sulfide <=> L-Cysteine + Acetate (R00897, EC 2.5.1.47). Catalysed by cysteine synthase: 138049906.
  L-Serine <=> 5,10-Methylenetetrahydromethanopterin. L-Serine + 5,6,7,8-Tetrahydromethanopterin <=> 5,10-Methylenetetrahydromethanopterin + Glycine + H2O (R09099, EC 2.1.2.1). Catalysed by glycine hydroxymethyltransferase: 138041892, 138059141.
  2-Phospho-D-glycerate <=> 3-Phospho-D-glycerate (R01518, EC 5.4.2.12). Catalysed by 2,3-bisphosphoglycerate-independent phosphoglycerate mutase: 138044035.
  alpha-D-Glucose 6-phosphate <=> beta-D-Fructose 6-phosphate (R02740, EC 5.3.1.9). Catalysed by glucose-6-phosphate isomerase: 138018534.
  Homogentisate <=> 4-Maleylacetoacetate. Homogentisate + Oxygen <=> 4-Maleylacetoacetate (R02519, EC 1.13.11.5). Catalysed by homogentisate 1,2-dioxygenase: 138052879.
  4-Maleylacetoacetate <=> 4-Fumarylacetoacetate (R03181, EC 5.2.1.2). Catalysed by maleylacetoacetate isomerase: 138026148.
  3-Fumarylpyruvate <=> Fumarate + Pyruvate. 3-Fumarylpyruvate + H2O <=> Fumarate + Pyruvate (R01085, EC 3.7.1.5). Catalysed by acylpyruvate hydrolase: 138044169.
  S-(Hydroxymethyl)glutathione <=> S-Formylglutathione. S-(Hydroxymethyl)glutathione + NAD+ <=> S-Formylglutathione + NADH + H+ (R06983, EC 1.1.1.284). Catalysed by S-(hydroxymethyl)glutathione dehydrogenase / alcohol dehydrogenase: 138033829.
  S-Formylglutathione <=> Formate. S-Formylglutathione + H2O <=> Formate + Glutathione (R00527, EC 3.1.2.12). Catalysed by S-formylglutathione hydrolase: 138029879.
  D-Gluconic acid <=> 6-Phospho-D-gluconate. ATP + D-Gluconic acid <=> ADP + 6-Phospho-D-gluconate (R01737, EC 2.7.1.12). Catalysed by gluconokinase: 138038791.
  Xanthine <=> Urate. Xanthine + NAD+ + H2O <=> Urate + NADH + H+ (R02103, EC 1.17.1.4). Catalysed by xanthine dehydrogenase/oxidase: 138019103, 138026795.
  Urate <=> 5-Hydroxyisourate. Urate + Oxygen + H2O <=> 5-Hydroxyisourate + Hydrogen peroxide (R02106, EC 1.7.3.3). Catalysed by urate oxidase: 138029769.
  (S)-Allantoin <=> Allantoate. (S)-Allantoin + H2O <=> Allantoate (R02425, EC 3.5.2.5). Catalysed by allantoinase: 138037978.
  Allantoate <=> (S)-Ureidoglycolate + Urea. Allantoate + H2O <=> (S)-Ureidoglycolate + Urea (R02422, EC 3.5.3.4). Catalysed by allantoicase: 138043272.
  Urea <=> HCO3- + Ammonia. Urea + 2 H2O <=> HCO3- + 2 Ammonia (R13420, EC 3.5.1.5). Catalysed by urease: 138051209.
  Ammonia <=> L-Glutamine. ATP + L-Glutamate + Ammonia <=> ADP + Orthophosphate + L-Glutamine (R00253, EC 6.3.1.2). Catalysed by glutamine synthetase: 138024935.
  1,3,7-Trimethyluric acid <=> 3,6,8-Trimethylallantoin. 1,3,7-Trimethyluric acid + Oxygen + 2 H2O <=> 3,6,8-Trimethylallantoin + CO2 + Hydrogen peroxide (R07981, EC 1.7.3.3). Catalysed by urate oxidase: 138029769.
  Acrylic acid <=> Acrylamide. Acrylic acid + Ammonia <=> Acrylamide + H2O (R05551, EC 3.5.1.4). Catalysed by amidase: 138043822, 138049991.
  3'-Phosphoadenylyl sulfate <=> Adenylyl sulfate. 3'-Phosphoadenylyl sulfate + H2O <=> Adenylyl sulfate + Orthophosphate (R00508, EC 3.1.3.7). Catalysed by 3'(2'), 5'-bisphosphate nucleotidase: 138027913; Golgi-resident PAP phosphatase: 138047224.
  Sulfite <=> Sulfate. Sulfite + Oxygen + H2O <=> Sulfate + Hydrogen peroxide (R00533, EC 1.8.3.1). Catalysed by sulfite oxidase: 138024289.
  Hydrogen sulfide <=> S-Sulfanylglutathione. Hydrogen sulfide + Glutathione + Quinone <=> S-Sulfanylglutathione + Hydroquinone (R11929, EC 1.8.5.8). Catalysed by eukaryotic sulfide quinone oxidoreductase: 138040840.
  S-Sulfanylglutathione <=> Sulfite. S-Sulfanylglutathione + Oxygen + H2O <=> Glutathione + Sulfite (R08678, EC 1.13.11.18). Catalysed by sulfur dioxygenase: 138022264.
  Thiosulfate <=> Sulfite. Thiosulfate + Cyanide ion <=> Sulfite + Thiocyanate (R01931, EC 2.8.1.1). Catalysed by thiosulfate/3-mercaptopyruvate sulfurtransferase: 138022820, 138047391.
  Carbamoyl phosphate <=> Ammonia + CO2. 2 ATP + Ammonia + CO2 + H2O <=> 2 ADP + Orthophosphate + Carbamoyl phosphate (R00149, EC 6.3.4.16). Catalysed by carbamoyl-phosphate synthase (ammonia): 138049324.
  D-Glucose 1-phosphate <=> UDP-glucose. UTP + D-Glucose 1-phosphate <=> Diphosphate + UDP-glucose (R00289, EC 2.7.7.9). Catalysed by UTP--glucose-1-phosphate uridylyltransferase: 138026267.
  UDP-glucose <=> UDP-glucuronate. UDP-glucose + H2O + 2 NAD+ <=> UDP-glucuronate + 2 NADH + 2 H+ (R00286, EC 1.1.1.22). Catalysed by UDPglucose 6-dehydrogenase: 138051361.
  O-Phospho-L-serine <=> L-Serine. O-Phospho-L-serine + H2O <=> L-Serine + Orthophosphate (R00582, EC 3.1.3.3). Catalysed by phosphoserine phosphatase: 138045056.
  (R)-Lactate <=> Pyruvate. (R)-Lactate + NAD+ <=> Pyruvate + NADH + H+ (R00704, EC 1.1.1.28). Catalysed by D-lactate dehydrogenase: 138035011.
  Ethanol <=> Acetaldehyde. Ethanol + NADP+ <=> Acetaldehyde + NADPH + H+ (R00746, EC 1.1.1.2). Catalysed by alcohol dehydrogenase (NADP+): 138025014, 138052912.
  Ethanol <=> Acetaldehyde. Ethanol + NAD+ <=> Acetaldehyde + NADH + H+ (R00754, EC 1.1.1.1). Catalysed by S-(hydroxymethyl)glutathione dehydrogenase / alcohol dehydrogenase: 138033829.
  D-Fructose <=> D-Fructose 1-phosphate. ATP + D-Fructose <=> ADP + D-Fructose 1-phosphate (R00866, EC 2.7.1.3). Catalysed by ketohexokinase: 138040843.
  D-Fructose 1-phosphate <=> Glycerone phosphate. D-Fructose 1-phosphate <=> Glycerone phosphate + D-Glyceraldehyde (R02568, EC 4.1.2.13). Catalysed by fructose-bisphosphate aldolase, class I: 138045941.
  alpha-D-Glucose <=> beta-D-Glucose (R01602, EC 5.1.3.3). Catalysed by aldose 1-epimerase: 138026841.
  D-Glucono-1,5-lactone <=> D-Gluconic acid. D-Glucono-1,5-lactone + H2O <=> D-Gluconic acid (R01519, EC 3.1.1.17). Catalysed by gluconolactonase: 138049199.
  beta-D-Glucose <=> beta-D-Glucose 6-phosphate. ATP + beta-D-Glucose <=> ADP + beta-D-Glucose 6-phosphate (R01600, EC 2.7.1.1). Catalysed by hexokinase: 138044115.
  beta-D-Glucose <=> beta-D-Glucose 6-phosphate. beta-D-Glucose + ADP <=> beta-D-Glucose 6-phosphate + AMP (R09086, EC 2.7.1.147). Catalysed by ADP-dependent glucokinase: 138059209, 138060373.
  alpha-D-Glucose <=> alpha-D-Glucose 6-phosphate. ATP + alpha-D-Glucose <=> ADP + alpha-D-Glucose 6-phosphate (R01786, EC 2.7.1.1). Catalysed by hexokinase: 138044115.
  alpha-D-Glucose <=> alpha-D-Glucose 6-phosphate. alpha-D-Glucose + ADP <=> alpha-D-Glucose 6-phosphate + AMP (R09085, EC 2.7.1.147). Catalysed by ADP-dependent glucokinase: 138059209, 138060373.
  D-Glucose 1-phosphate <=> alpha-D-Glucose 6-phosphate (R00959, EC 5.4.2.2). Catalysed by phosphoglucomutase: 138023690; phosphoglucomutase / phosphopentomutase: 138015682.
  Butanoyl-CoA <=> Crotonoyl-CoA. Butanoyl-CoA + FAD <=> FADH2 + Crotonoyl-CoA (R01175, EC 1.3.8.1). Catalysed by butyryl-CoA dehydrogenase: 138047415.
  Benzoyl phosphate <=> Benzoate. Benzoyl phosphate + H2O <=> Benzoate + Orthophosphate (R01421, EC 3.6.1.7). Catalysed by acylphosphatase: 138049076.
  Pyridoxamine <=> Pyridoxal. Pyridoxamine + H2O + Oxygen <=> Pyridoxal + Ammonia + Hydrogen peroxide (R01710, EC 1.4.3.5). Catalysed by pyridoxamine 5'-phosphate oxidase: 138044396.
  Pyridoxine <=> Pyridoxal. Pyridoxine + Oxygen <=> Pyridoxal + Hydrogen peroxide (R01711, EC 1.4.3.5). Catalysed by pyridoxamine 5'-phosphate oxidase: 138044396.
  L-Threonine <=> Glycine. L-Threonine <=> Glycine + Acetaldehyde (R00751, EC 4.1.2.48). Catalysed by threonine aldolase: 138060494.
  (S)-Lactate <=> Pyruvate. (S)-Lactate + NAD+ <=> Pyruvate + NADH + H+ (R00703, EC 1.1.1.27). Catalysed by L-lactate dehydrogenase: 138015995, 138016436.
  epsilon-Caprolactone <=> 6-Hydroxyhexanoic acid. epsilon-Caprolactone + H2O <=> 6-Hydroxyhexanoic acid (R03751, EC 3.1.1.17). Catalysed by gluconolactonase: 138049199.
  6-Hydroxyhexanoic acid <=> Adipate semialdehyde. 6-Hydroxyhexanoic acid + NADP+ <=> Adipate semialdehyde + NADPH + H+ (R05231, EC 1.1.1.2). Catalysed by alcohol dehydrogenase (NADP+): 138025014, 138052912.
  3-Hydroxy-3-(4-methylpent-3-en-1-yl)glutaryl-CoA <=> 7-Methyl-3-oxo-6-octenoyl-CoA. 3-Hydroxy-3-(4-methylpent-3-en-1-yl)glutaryl-CoA <=> 7-Methyl-3-oxo-6-octenoyl-CoA + Acetate (R08090, EC 4.1.3.4). Catalysed by hydroxymethylglutaryl-CoA lyase: 138033104.
  3-Hydroxy-5-methylhex-4-enoyl-CoA <=> 5-Methyl-3-oxo-4-hexenoyl-CoA. 3-Hydroxy-5-methylhex-4-enoyl-CoA + NAD+ <=> 5-Methyl-3-oxo-4-hexenoyl-CoA + NADH + H+ (R08094, EC 1.1.1.35). Catalysed by 3-hydroxyacyl-CoA dehydrogenase: 138033783.
  O-Phospho-L-serine <=> 3-Phosphonooxypyruvate. O-Phospho-L-serine + 2-Oxoglutarate <=> 3-Phosphonooxypyruvate + L-Glutamate (R04173, EC 2.6.1.52). Catalysed by phosphoserine aminotransferase: 138042560.
  Chloroacetaldehyde <=> Chloroacetic acid. Chloroacetaldehyde + NAD+ + H2O <=> Chloroacetic acid + NADH + H+ (R05286, EC 1.2.1.3). Catalysed by aldehyde dehydrogenase (NAD+): 138015348, 138021933, 138034278.
  trans-3-Chloro-2-propene-1-ol <=> trans-3-Chloroallyl aldehyde. trans-3-Chloro-2-propene-1-ol + NAD+ <=> trans-3-Chloroallyl aldehyde + NADH + H+ (R05233, EC 1.1.1.1). Catalysed by S-(hydroxymethyl)glutathione dehydrogenase / alcohol dehydrogenase: 138033829.
  trans-3-Chloroallyl aldehyde <=> trans-3-Chloroacrylic acid. trans-3-Chloroallyl aldehyde + H2O <=> trans-3-Chloroacrylic acid + 2 H+ (R05237, EC 1.2.1.3). Catalysed by aldehyde dehydrogenase (NAD+): 138015348, 138021933, 138034278.
  cis-3-Chloro-2-propene-1-ol <=> cis-3-Chloroallyl aldehyde. cis-3-Chloro-2-propene-1-ol + NAD+ <=> cis-3-Chloroallyl aldehyde + NADH + H+ (R05234, EC 1.1.1.1). Catalysed by S-(hydroxymethyl)glutathione dehydrogenase / alcohol dehydrogenase: 138033829.
  cis-3-Chloroallyl aldehyde <=> cis-3-Chloroacrylic acid. cis-3-Chloroallyl aldehyde + H2O <=> cis-3-Chloroacrylic acid + 2 H+ (R05238, EC 1.2.1.3). Catalysed by aldehyde dehydrogenase (NAD+): 138015348, 138021933, 138034278.
  1-Hydroxymethylnaphthalene <=> 1-Naphthaldehyde. 1-Hydroxymethylnaphthalene + NAD+ <=> 1-Naphthaldehyde + NADH + H+ (R06917, EC 1.1.1.1). Catalysed by S-(hydroxymethyl)glutathione dehydrogenase / alcohol dehydrogenase: 138033829.
  (2-Naphthyl)methanol <=> 2-Naphthaldehyde. (2-Naphthyl)methanol + NAD+ <=> 2-Naphthaldehyde + NADH + H+ (R06927, EC 1.1.1.1). Catalysed by S-(hydroxymethyl)glutathione dehydrogenase / alcohol dehydrogenase: 138033829.
  2-Phenylacetamide <=> Phenylacetic acid. 2-Phenylacetamide + H2O <=> Phenylacetic acid + Ammonia (R02540, EC 3.5.1.4). Catalysed by amidase: 138043822, 138049991.
  Benzamide <=> Benzoate. Benzamide + H2O <=> Benzoate + Ammonia (R05590, EC 3.5.1.4). Catalysed by amidase: 138043822, 138049991.
  Citronellyl-CoA <=> Geranoyl-CoA. Citronellyl-CoA + Acceptor <=> Geranoyl-CoA + Reduced acceptor (R08089, EC 1.3.99.-). Catalysed by citronellyl-CoA dehydrogenase: 138060683.
  L-Fucose <=> L-Fucono-1,5-lactone. L-Fucose + NAD+ <=> L-Fucono-1,5-lactone + NADH + H+ (R08926, EC 1.1.1.122). Catalysed by D-threo-aldose 1-dehydrogenase: 138019645.
  L-Fuconate <=> 2-Dehydro-3-deoxy-L-fuconate. L-Fuconate <=> 2-Dehydro-3-deoxy-L-fuconate + H2O (R03688, EC 4.2.1.68). Catalysed by L-fuconate dehydratase: 138045397.

Other genes on the map:
  138038700: alpha-methylacyl-CoA racemase [K01796; EC 5.1.99.4]
  138046918: dihydrolipoamide dehydrogenase-binding protein of pyruvate dehydrogenase complex [K13997]

This pathway is Microbial metabolism in diverse environments - Montipora capricornis (leaf plate montipora).
KEGG pathway mcaz01120
Class: Pathway map

Modules complete in this genome:
  Pentose phosphate pathway (Pentose phosphate cycle) (M00004)
  Pentose phosphate pathway, oxidative phase, glucose-6P => ribulose-5P (M00006)
  Pentose phosphate pathway, non-oxidative phase, fructose-6P => ribose-5P (M00007)
